Folate biosynthesis in Gardnerella vaginalis (strain HMP9231)
Subsystem of Path2Models BMID000000142176, a genome-scale metabolic model of Gardnerella vaginalis (strain HMP9231). It holds 11 reactions and 3 genes.
The model assigns no subsystems; reactions are grouped by the KEGG pathway of their KEGG reaction, so a group may be only a fragment of its pathway. Arrows are two-way because the pipeline did not curate directions.

- H(+) + NADH(2-) + folate <=> dihydrofolate(2-) + NAD(+) in the intracellular. dihydrofolate:NAD+ oxidoreductase (EC 1.5.1.3), encoded by HMPREF9231_1007.
- H(+) + NADH(2-) + dihydrofolate(2-) <=> (6S)-5,6,7,8-tetrahydrofolate + NAD(+) in the intracellular. 5,6,7,8-tetrahydrofolate:NAD+ oxidoreductase (EC 1.5.1.3), encoded by HMPREF9231_1007.
- 2 H(+) + 2 NADH(2-) + folate <=> (6S)-5,6,7,8-tetrahydrofolate + 2 NAD(+) in the intracellular. 5,6,7,8-tetrahydrofolate:NAD+ oxidoreductase (EC 1.5.1.3), encoded by HMPREF9231_1007.
- H(+) + dihydrofolate(2-) + NADPH <=> NADP(+) + (6S)-5,6,7,8-tetrahydrofolate in the intracellular. 5,6,7,8-tetrahydrofolate:NADP+ oxidoreductase (EC 1.5.1.3), encoded by HMPREF9231_1007.
- H(+) + NADPH + folate <=> dihydrofolate(2-) + NADP(+) in the intracellular. dihydrofolate:NADP+ oxidoreductase (EC 1.5.1.3), encoded by HMPREF9231_1007.
- H(+) + dihydrofolate(2-) + ADP + phosphate <=> ATP + L-glutamate + 7,8-dihydropteroate in the intracellular. 7,8-dihydropteroate:L-glutamate ligase (ADP-forming) (EC 6.3.2.12, 6.3.2.17), encoded by HMPREF9231_0353.
- Tetrahydrofolyl-[Glu](n) + ATP + L-glutamate <=> Tetrahydrofolyl-[Glu](n) + ADP + phosphate in the intracellular. Tetrahydrofolyl-[Glu](n):L-glutamate gamma-ligase (ADP-forming) (EC 6.3.2.17), encoded by HMPREF9231_0353.
- ATP + (6S)-5,6,7,8-tetrahydrofolate + L-glutamate <=> a tetrahydrofolate-glutamate + ADP + phosphate in the intracellular. Tetrahydrofolate:L-glutamate gamma-ligase (ADP-forming) (EC 6.3.2.17), encoded by HMPREF9231_0353.
- 2 H(+) + 2 NADPH + folate <=> 2 NADP(+) + (6S)-5,6,7,8-tetrahydrofolate in the intracellular. 5,6,7,8-tetrahydrofolate:NADP+ oxidoreductase (EC 1.5.1.3), encoded by HMPREF9231_1007.
- H(+) + 2-Amino-4-hydroxy-6-hydroxymethyl-7,8-dihydropteridine diphosphate + AMP <=> ATP + 2-amino-6-(hydroxymethyl)-7,8-dihydropteridin-4-ol in the intracellular. ATP:2-amino-4-hydroxy-6-hydroxymethyl-7,8-dihydropteridine 6'-pyrophosphotransferase (EC 2.7.6.3), encoded by HMPREF9231_1112.
- 7,8-dihydroneopterin <=> glycolaldehyde + 2-amino-6-(hydroxymethyl)-7,8-dihydropteridin-4-ol in the intracellular. 2-amino-4-hydroxy-6-(D-erythro-1,2,3-trihydroxypropyl)-7,8-dihydropteridine glycolaldehyde-lyase (EC 4.1.2.25), encoded by HMPREF9231_1112.

Genes: HMPREF9231_1007, HMPREF9231_0353, HMPREF9231_1112